Phenylalanine, tyrosine and tryptophan biosynthesis in Saccharomyces cerevisiae
Subsystem of Saccharomyces cerevisiae-O-971.673428820528 (SandraCastilloPriego/CarveFungi), a genome-scale metabolic model of Saccharomyces cerevisiae. It holds 15 reactions and 10 genes.
The model file names no subsystems; reactions are grouped by the subsystem or pathway that their identifiers have in BiGG, VMH, KEGG or MetaCyc, so a group may be only a fragment of its pathway.

1. Phosphoenolpyruvate:D-erythrose-4-phosphate C-(1-carboxyvinyl)transferase (phosphate hydrolysing. 2-carboxy-2-oxoethyl-forming) (2.5.1.54)
   D-erythrose 4-phosphate(2-) + water + phosphonatoenolpyruvate -> 2-dehydro-3-deoxy-D-arabino-heptonate 7-phosphate + hydrogenphosphate  (cytosol)
   Genes: NP_009808.1 or NP_010320.3

2. 2-Dehydro-3-deoxy-D-arabino-heptonate 7-phosphate phosphate-lyase (cyclyzing) (4.2.3.4)
   2-dehydro-3-deoxy-D-arabino-heptonate 7-phosphate -> 3-dehydroquinate + hydrogenphosphate  (cytosol)
   Genes: NP_010412.1

3. 3-Dehydroquinate hydro-lyase (4.2.1.10)
   3-dehydroquinate -> 3-dehydroshikimate + water  (cytosol)
   Genes: NP_010412.1

4. Shikimate:NADP+ 3-oxidoreductase (1.1.1.25|1.1.1.282)
   3-dehydroshikimate + 2 H+ + NADPH(4-) -> NADP(3-) + shikimate  (cytosol)
   Genes: NP_010412.1

5. Prephenate:NADP+ oxidoreductase(decarboxylating) (1.3.1.13)
   NADP(3-) + (1s,4s)-prephenate(2-) -> 3-(4-hydroxyphenyl)pyruvate + carbon dioxide + NADPH(4-)  (cytosol)
   Genes: NP_009725.1

6. ATP:shikimate 3-phosphotransferase (2.7.1.71)
   ATP(4-) + shikimate -> ADP(3-) + 2 H+ + shikimate 5-phosphate(3-)  (cytosol)
   Genes: NP_010412.1

7. Phosphoenolpyruvate:3-phosphoshikimate 5-O-(1-carboxyvinyl)-transferase (2.5.1.19)
   phosphonatoenolpyruvate + shikimate 5-phosphate(3-) -> 5-O-(1-carboxylatovinyl)-3-phosphonatoshikimate + hydrogenphosphate  (cytosol)
   Genes: NP_010412.1

8. 5-O-(1-Carboxyvinyl)-3-phosphoshikimate phosphate-lyase (chorismate-forming) (4.2.3.5)
   5-O-(1-carboxylatovinyl)-3-phosphonatoshikimate -> chorismate(2-) + hydrogenphosphate  (cytosol)
   Genes: NP_011367.1

9. Chorismate pyruvate-lyase (amino-accepting) (4.1.3.27)
   chorismate(2-) + L-glutamine zwitterion -> anthranilate + L-glutamate + H+ + pyruvate  (cytosol)
   Genes: NP_012711.1 or NP_011014.1

10. N-(5-Phospho-D-ribosyl)anthranilate:pyrophosphate phosphoribosyl-transferase (2.4.2.18)
   anthranilate + 5-O-phosphonato-alpha-D-ribofuranosyl diphosphate(5-) -> diphosphate(3-) + N-(5-phosphonato-beta-D-ribosyl)anthranilate  (cytosol)
   Genes: NP_010641.3

11. N-(5-Phospho-D-ribosyl)anthranilate ketol-isomerase (5.3.1.24)
   N-(5-phosphonato-beta-D-ribosyl)anthranilate -> 1-(2-carboxylatophenylamino)-1-deoxy-D-ribulose 5-phosphate(3-)  (cytosol)
   Genes: NP_012711.1

12. 1-(2-Carboxyphenylamino)-1-deoxy-D-ribulose-5-phosphate carboxy-lyase(cyclizing) (4.1.1.48)
   1-(2-carboxylatophenylamino)-1-deoxy-D-ribulose 5-phosphate(3-) + H+ -> (1S,2R)-1-C-(indol-3-yl)glycerol 3-phosphate(2-) + carbon dioxide + water  (cytosol)
   Genes: NP_012711.1

13. chorismate pyruvate-lyase (amino-accepting anthranilate-forming) (4.1.3.27)
   chorismate(2-) + ammonium -> anthranilate + water + H+ + pyruvate  (cytosol)
   Genes: NP_012711.1 or NP_011014.1

14. Chorismate pyruvatemutase (5.4.99.5)
   chorismate(2-) -> (1s,4s)-prephenate(2-)  (cytosol)
   Genes: NP_015385.1

15. prephenate hydro-lyase (decarboxylating phenylpyruvate-forming) (4.2.1.51|4.2.1.91)
   H+ + (1s,4s)-prephenate(2-) -> carbon dioxide + water + keto-phenylpyruvate  (cytosol)
   Genes: NP_014083.2

Genes: NP_010412.1, NP_009725.1, NP_010641.3, NP_009808.1, NP_010320.3, NP_012711.1, NP_011014.1, NP_014083.2, NP_011367.1, NP_015385.1